One subsystem of HS (PaulineGHG/aucomana), a genome-scale metabolic model of an organism or community that the file does not name: 4 reactions and 5 genes.

- a 5,10-methylenetetrahydrofolate + H2O + 3-methyl-2-oxobutanoate ⇌ 2-dehydropantoate + a tetrahydrofolate in the cytosol. 3-methyl-2-oxobutanoate hydroxymethyltransferase, encoded by CP000802_1_0138.
- H+ + 2-dehydropantoate + NADPH → (R)-pantoate + NADP+ in the cytosol. 2-dehydropantoate 2-reductase, encoded by CP000802_1_0496.
- β-alanine + ATP + (R)-pantoate → H+ + (R)-pantothenate + diphosphate + AMP in the cytosol. pantoate--beta-alanine ligase, encoded by CP000802_1_0137.
- (R)-pantothenate + ATP → H+ + (R)-4'-phosphopantothenate + ADP in the cytosol. pantothenate kinase, encoded by (CP000802_1_3083) or (CP000802_1_4208).

Subsystem: phosphopantothenate biosynthesis I